Valine, leucine and isoleucine biosynthesis in Streptococcus parasanguinis
Subsystem of Streptococcus_parasanguinis (ChildrenGutMicrobialGEMs), a genome-scale metabolic model of Streptococcus parasanguinis. It holds 9 reactions.

1. 3-Carboxy-3-hydroxy-4-methylpentanoate 3-methyl-2-oxobutanoate-lyase (rxn00902), EC 2.3.3.13
   Acetyl-CoA + H2O + 3-Methyl-2-oxobutanoate -> H+ + CoA + 2-Isopropylmalate  (cytosol)

2. 2-Isopropylmalate hydro-lyase (rxn02789), EC 4.2.1.33
   2-Isopropylmalate <-> H2O + 2-Isopropylmaleate  (cytosol)

3. 3-Isopropylmalate hydro-lyase (rxn02811), EC 4.2.1.33
   3-Isopropylmalate <-> H2O + 2-Isopropylmaleate  (cytosol)

4. 2 3 Dihydroxy 3 methylpentanoate hydro lyase (rxn03437), EC 4.2.1.9
   2,3-Dihydroxy-3-methylvalerate -> H2O + 3MOP  (cytosol)

5. 3-Isopropylmalate:NAD+ oxidoreductase (rxn03062), EC 1.1.1.85
   NAD + 3-Isopropylmalate <-> H+ + NADH + 2-isopropyl-3-oxosuccinate  (cytosol)

6. 2-Oxo-4-methyl-3-carboxypentanoate decarboxylation (rxn01208)
   H+ + 2-isopropyl-3-oxosuccinate -> CO2 + 4MOP  (cytosol)
   Genes: unknown gene

7. 2 3 Dihydroxy 3 methylpentanoate NADP oxidoreductase (rxn03435), EC 1.1.1.86
   NADP + 2,3-Dihydroxy-3-methylvalerate <-> H+ + NADPH + (R)-3-Hydroxy-3-methyl-2-oxopentanoate  (cytosol)

8. (S)-2-Aceto-2-hydroxybutanoate:NADP+ oxidoreductase (isomerizing) (rxn03436), EC 1.1.1.86
   2-Aceto-2-hydroxybutanoate <-> (R)-3-Hydroxy-3-methyl-2-oxopentanoate  (cytosol)

9. 2 3 Dihydroxy 3 methylbutanoate NADP oxidoreductase (rxn03068), EC 1.1.1.86
   NADP + 2,3-Dihydroxy-isovalerate <-> H+ + NADPH + 2-Oxo-3-hydroxyisovalerate  (cytosol)